A KEGG organism pathway
Organism: Pedobacter sp. FW305-3-2-15-E-R2A2 (Prokaryotes > Bacteria > Bacteroidota > Pedobacter)
Projected from a reference pathway through KEGG orthologs, so not all of it need apply to this organism.
Only part of this genome's gene assignments is listed here.

## Reactions
D-Fructose 6-phosphate => D-Fructose 1,6-bisphosphate. ATP + D-Fructose 6-phosphate <=> ADP + D-Fructose 1,6-bisphosphate (R00756, EC 2.7.1.11). Catalysed by 6-phosphofructokinase 1: pfkA (AAFF35_03875), pfkA (AAFF35_29110).
Glycerone phosphate <=> D-Glyceraldehyde 3-phosphate. D-Glyceraldehyde 3-phosphate <=> Glycerone phosphate (R01015, EC 5.3.1.1). Catalysed by triosephosphate isomerase (TIM): tpiA (AAFF35_20540).
Phosphoenolpyruvate => Pyruvate. ATP + Pyruvate <=> ADP + Phosphoenolpyruvate (R00200, EC 2.7.1.40). Catalysed by pyruvate kinase: pyk (AAFF35_29890).
[Dihydrolipoyllysine-residue acetyltransferase] S-acetyldihydrolipoyllysine <=> Acetyl-CoA + Enzyme N6-(dihydrolipoyl)lysine. Acetyl-CoA + Enzyme N6-(dihydrolipoyl)lysine <=> CoA + [Dihydrolipoyllysine-residue acetyltransferase] S-acetyldihydrolipoyllysine (R02569, EC 2.3.1.12). Catalysed by pyruvate dehydrogenase E2 component (dihydrolipoyllysine-residue acetyltransferase): AAFF35_28080.
Enzyme N6-(dihydrolipoyl)lysine <=> Enzyme N6-(lipoyl)lysine. Enzyme N6-(dihydrolipoyl)lysine + NAD+ <=> Enzyme N6-(lipoyl)lysine + NADH + H+ (R07618, EC 1.8.1.4). Catalysed by dihydrolipoyl dehydrogenase: lpdA (AAFF35_00950), lpdA (AAFF35_06250).
Acetate => Acetyl-CoA. ATP + Acetate + CoA <=> AMP + Diphosphate + Acetyl-CoA (R00235, EC 6.2.1.1). Catalysed by acetyl-CoA synthetase: acs (AAFF35_01985).

Name of this pathway: Glycolysis / Gluconeogenesis - Pedobacter sp. FW305-3-2-15-E-R2A2
KEGG pathway pedf00010
Class: Metabolism > Carbohydrate metabolism
